Vitamin B12 metabolism in Streptococcus pneumoniae PCS8106
Subsystem of AGORA2 Streptococcus pneumoniae PCS8106, a genome-scale metabolic model of Streptococcus pneumoniae PCS8106, version 2.01. It holds 11 reactions and 1 gene.

1. adenosylcobyric acid synthase (glutamine-hydrolysing) (ADCYRS), EC 6.3.5.10
   Adenosyl cobyrinate diamide + 4 ATP + 4 L-glutamine + 4 H2O => adenosyl-cobyric acid + 4 ADP + 4 L-glutamate + 4 H+ + 4 phosphate  (cytosol)
   Genes: 1159081.3.923.peg

2. Cobinamide adenyltransferase (CBIAT), EC 2.5.1.17
   ATP + Cobinamide + H+ <=> Adenosyl cobinamide + triphosphate(5-)  (cytosol)

3. Adenosyl cobinamide kinase (ADOCBIK), EC 2.7.1.156
   Adenosyl cobinamide + ATP => Adenosyl cobinamide phosphate + ADP + H+  (cytosol)

4. Adenosyl cobinamide phosphate guanyltransferase (ACBIPGT), EC 2.7.1.156
   Adenosyl cobinamide phosphate + GTP + H+ => Adenosine-GDP-cobinamide + Diphosphate  (cytosol)

5. Adenosylcobalamin 5-phosphate synthase (ADOCBLS), EC 3.1.3.73
   Adenosine-GDP-cobinamide + N1-(alpha-D-ribosyl)-5,6-dimethylbenzimidazole => Adenosylcobalamin + GMP + H+  (cytosol)

6. Oxygen Independent coproporphyrinogen-III oxidase (CPPPGO2), EC 1.3.99.22
   2 S-Adenosyl-L-methionine + Coproporphyrinogen III => 2 CO2 + 2 5-Deoxyadenosine + 2 L-methionine + Protoporphyrinogen IX  (cytosol)

7. protoporphyrinogen oxidase (anaerobic) (PPPGO3), EC 1.3.3.4
   3 Fumarate + Protoporphyrinogen IX => Protoporphyrin + 3 Succinate  (cytosol)

8. alpha-ribazole 5-phosphate phosphatase (RZ5PP), EC 3.1.3.-
   N1-(5-Phospho-alpha-D-ribosyl)-5,6-dimethylbenzimidazole + H2O => phosphate + N1-(alpha-D-ribosyl)-5,6-dimethylbenzimidazole  (cytosol)

9. uroporphyrinogen methyltransferase (UPP3MT), EC 2.1.1.107
   2 S-Adenosyl-L-methionine + Uroporphyrinogen III => 2 S-Adenosyl-L-homocysteine + dihydrosirohydrochlorin + H+  (cytosol)

10. sirohydrochlorin dehydrogenase (NAD) (SHCHD2), EC 1.3.1.76, 2.1.1.107
   dihydrosirohydrochlorin + NAD+ => H+ + NADH + sirohydrochlorin  (cytosol)

11. sirohydrochlorin ferrochelatase (SHCHF), EC 2.1.1.107, 1.3.1.76, 4.99.1.4
   Fe2+ + sirohydrochlorin => 3 H+ + Siroheme  (cytosol)